SRR9275276.asm1 (Gibbons-Lab/2021_microbiome_course_data): Pyrimidine catabolism
Organism: an organism or community that the file does not name
3 reactions and 3 genes.
The model file names no subsystems; reactions are grouped by the subsystem or pathway that their identifiers have in BiGG, VMH, KEGG or MetaCyc, so a group may be only a fragment of its pathway.

reaction | equation | compartment | EC | gene rule | PMID
Dihydropyrimidinase (dihydrothymine) | 5,6-Dihydrothymine + H2O -> 3-Ureidoisobutyrate + H+ | cytosol | 3.5.2.2 | k141_89_66 | -
Dihydrouracil dehydrogenase (NADP) | 5,6-dihydrouracil + NADP+ <-> H+ + NADPH + Uracil | cytosol | 1.3.1.2 | k141_78_30 or (k141_56_226 and k141_78_30) | -
Dihydrothymin dehydrogenase (NADP) | 5,6-Dihydrothymine + NADP+ <-> H+ + NADPH + Thymine | cytosol | 1.3.1.2 | k141_78_30 or (k141_56_226 and k141_78_30) | -

Genes: k141_89_66, k141_78_30, k141_56_226